SRR9206143.asm1 (Gibbons-Lab/2021_microbiome_course_data): Citric Acid Cycle
Organism: an organism or community that the file does not name
16 reactions and 20 genes.
The model file names no subsystems; reactions are grouped by the subsystem or pathway that their identifiers have in BiGG, VMH, KEGG or MetaCyc, so a group may be only a fragment of its pathway.

1. Oxoglutarate dehydrogenase (dihydrolipoamide S-succinyltransferase) (AKGDb), EC 2.3.1.61
   CoA + S Succinyldihydrolipoamide -> Dihydrolipoamide + Succinyl-CoA  (cytosol)
   Genes: k141_75_27

2. Succinyl-CoA synthetase (ADP-forming) (SUCOAS), EC 6.2.1.5
   ATP + CoA + Succinate <-> ADP + Phosphate + Succinyl-CoA  (cytosol)
   Genes: k141_127_78 or (k141_52_101 and k141_52_102)

3. FRD, EC 1.3.5.1
   FADH2 + Fumarate -> FAD + Succinate  (cytosol)
   Genes: k141_127_73

4. Fumarate reductase (FRD2)
   Fumarate + Menaquinol 8 -> Menaquinone 8 + Succinate  (cytosol)
   Genes: k141_127_73

5. Fumarate reductase (FRD3), EC 1.3.99.1
   2-Demethylmenaquinol 8 + Fumarate -> 2-Demethylmenaquinone 8 + Succinate  (cytosol)
   Genes: k141_127_73

6. Fumarase (FUM), EC 4.2.1.2
   Fumarate + H2O <-> L-Malate  (cytosol)
   Genes: k141_118_87 or k141_37_6

7. Malate dehydrogenase (MDH), EC 1.1.1.299, 1.1.1.37
   L-Malate + NAD+ <-> H+ + NADH + Oxaloacetate  (cytosol)
   Genes: k141_31_36

8. Citrate synthase (CS), EC 2.3.3.1, 2.3.3.16, 2.3.3.3
   Acetyl-CoA + H2O + Oxaloacetate -> Citrate + CoA + H+  (cytosol)
   Genes: k141_61_4

9. Aconitate hydratase (ACONT), EC 4.2.1.3
   Citrate <-> Isocitrate  (cytosol)
   Genes: k141_61_6 or (k141_84_27 and k141_84_28)

10. Aconitase (half-reaction B, Isocitrate hydro-lyase) (ACONTb), EC 4.2.1.3
   Cis-Aconitate + H2O <-> Isocitrate  (cytosol)
   Genes: k141_61_6

11. Isocitrate dehydrogenase (NADP) (ICDHyr), EC 1.1.1.42
   Isocitrate + NADP+ <-> 2-Oxoglutarate + CO2 + NADPH  (cytosol)
   Genes: k141_61_5

12. 2-Oxogluterate dehydrogenase (AKGDH), EC 1.2.1.52, 1.2.4.2, 1.8.1.4, 2.3.1.61
   2-Oxoglutarate + CoA + NAD+ -> CO2 + NADH + Succinyl-CoA  (cytosol)
   Genes: k141_127_75 or k141_97_5 or (k141_127_75 and k141_75_27)

13. MNXR84838 (KGD2)
   2-Oxoglutarate + CoA + 2 Oxidized ferredoxin -> CO2 + 2 Reduced ferredoxin + H+ + Succinyl-CoA  (cytosol)
   Genes: k141_53_119 and k141_53_120

14. 2 oxoglutarate decarboxylase (OXGDC), EC 4.1.1.71
   2-Oxoglutarate + H+ -> CO2 + Succinic semialdehyde  (cytosol)
   Genes: k141_119_289 or k141_22_59

15. Aconitase (half-reaction A, Citrate hydro-lyase) (ACONTa), EC 4.2.1.3
   Citrate <-> Cis-Aconitate + H2O  (cytosol)
   Genes: k141_61_6

16. Succinate dehydrogenase (SUCD1), EC 1.3.5.1
   FADH2 + Fumarate -> FAD + Succinate  (cytosol)
   Genes: k141_127_73 or k141_72_68